665949.0 (lanl/friendlyNets): Glycine, serine and threonine metabolism
Organism: Tannerella sp. 6_1_58FAA_CT1
21 reactions and 17 genes.
The model file names no subsystems; reactions are grouped by the subsystem or pathway that their identifiers have in BiGG, VMH, KEGG or MetaCyc, so a group may be only a fragment of its pathway.

- ATP + L-Aspartate <=> 4-Phospho-L-aspartate + ADP in the cytosol. ATP:L-aspartate 4-phosphotransferase (EC 2.7.2.4), encoded by EHL88240.1 or EHL82940.1.
- NADPH + H+ + 4-Phospho-L-aspartate => NADP + Phosphate + L-Aspartate4-semialdehyde in the cytosol. L-Aspartate-4-semialdehyde:NADP+ oxidoreductase (phosphorylating) (EC 1.2.1.11), encoded by EHL83661.1.
- L-Homoserine + NAD <=> NADH + H+ + L-Aspartate4-semialdehyde in the cytosol. L-Homoserine:NAD+ oxidoreductase (EC 1.1.1.3), encoded by EHL82940.1.
- NADP + L-Homoserine <=> NADPH + H+ + L-Aspartate4-semialdehyde in the cytosol. L-Homoserine:NADP+ oxidoreductase (EC 1.1.1.3), encoded by EHL82940.1.
- Glycerate + ATP => 3-Phosphoglycerate + ADP + H+ in the cytosol. ATP:(R)-glycerate 3-phosphotransferase (EC 2.7.1.31), encoded by EHL82895.1.
- NAD + 3-Phosphoglycerate <=> 3-Phosphonooxypyruvate + NADH + H+ in the cytosol. 3-Phospho-D-glycerate:NAD+ 2-oxidoreductase (EC 1.1.1.95), encoded by EHL81618.1 or EHL84284.1.
- 2-Oxoglutarate + phosphoserine <=> L-Glutamate + 3-Phosphonooxypyruvate in the cytosol. 3-Phosphoserine:2-oxoglutarate aminotransferase (EC 2.6.1.52), encoded by EHL81619.1.
- NADP + Glycerate <=> Hydroxypyruvate + NADPH + H+ in the cytosol. D-Glycerate:NADP+ 2-oxidoreductase (EC 1.1.1.79, 1.1.1.81), encoded by EHL82276.1.
- NAD + Glycerate <=> NADH + H+ + Hydroxypyruvate in the cytosol. D-Glycerate:NAD+ 2-oxidoreductase (EC 1.1.1.26, 1.1.1.29, 1.1.1.81), encoded by EHL82276.1.
- phosphoserine + H2O => Phosphate + L-Serine in the cytosol. O-phospho-L-serine phosphohydrolase (EC 3.1.3.3), encoded by EHL89008.1.
- L-Serine => Pyruvate + NH3 in the cytosol. L-serine ammonia-lyase (EC 4.2.1.13, 4.3.1.17, 4.3.1.19), encoded by (EHL87955.1 and EHL87955.1) or EHL85992.1.
- H2O + Glycine + 5-10-Methylenetetrahydrofolate <=> Tetrahydrofolate + L-Serine in the cytosol. 5,10-Methylenetetrahydrofolate:glycine hydroxymethyltransferase (EC 2.1.2.1), encoded by EHL81034.1.
- L-Serine + Indoleglycerol phosphate => H2O + L-Tryptophan + Glyceraldehyde3-phosphate in the cytosol. L-serine hydro-lyase [adding 1-C-(indol-3-yl)glycerol 3-phosphate; L-tryptophan and glyceraldehyde-3-phosphate-forming] (EC 4.2.1.20), encoded by EHL82896.1 and EHL82902.1.
- L-Serine + Homocysteine => H2O + (2R)-2-azaniumyl-4-{[(2R)-2-azaniumyl-2-carboxylatoethyl]sulfanyl}butanoate in the cytosol. L-serine hydro-lyase (adding homocysteine; L-cystathionine-forming) (EC 4.2.1.22), no gene assigned.
- H2O + (2R)-2-azaniumyl-4-{[(2R)-2-azaniumyl-2-carboxylatoethyl]sulfanyl}butanoate => NH3 + L-Cysteine + 2-Oxobutyrate in the cytosol. CYSTAGLY-RXN, no gene assigned.
- S-Aminomethyldihydrolipoylprotein + Tetrahydrofolate => Dihydrolipolprotein + NH3 + 5-10-Methylenetetrahydrofolate in the cytosol. S-aminomethyldihydrolipoylprotein:(6S)-tetrahydrofolate aminomethyltransferase (ammonia-forming) (EC 2.1.2.10), encoded by EHL85023.1.
- NAD + Choline <=> Betaine aldehyde + NADH + H+ in the cytosol. choline dehydrogenase (EC 1.1.1.1), encoded by EHL81635.1.
- ATP + L-Homoserine => ADP + H+ + O-Phospho-L-homoserine in the cytosol. ATP:L-homoserine O-phosphotransferase (EC 2.7.1.39), no gene assigned.
- O-Phospho-L-homoserine + H2O => Phosphate + L-Threonine in the cytosol. O-phospho-L-homoserine phosphate-lyase (adding water;L-threonine-forming) (EC 4.2.3.1, 4.2.99.2), encoded by EHL82938.1.
- L-Threonine => 2-Oxobutyrate + NH3 in the cytosol. L-threonine ammonia-lyase (2-oxobutanoate-forming) (EC 4.3.1.19), encoded by EHL85992.1.
- Glycine + H+ + Succinyl-CoA => CoA + CO2 + 5-Aminolevulinate in the cytosol. Succinyl-CoA:glycine C-succinyl-transferase(decarboxylating) (EC 2.3.1.37), no gene assigned.